Glycine, serine, alanine, and threonine metabolism in Brevibacterium linens BL2
Subsystem of AGORA 1.03 Brevibacterium linens BL2, a genome-scale metabolic model of Brevibacterium linens BL2. It holds 24 reactions and 36 genes.

- ammonioacetone + Water + O2 => Hydrogen peroxide + methylglyoxal + Ammonium in the cytosol. Aminoacetone:Oxygen Oxidoreductase (Deaminating) (Flavin-Containing) (EC 1.4.3.21, 1.4.3.4, 1.4.3.6), encoded by g.878.peg.2999.
- L-aspartate(1-) + ATP => 4-Phospho-L-aspartate + ADP in the cytosol. aspartate kinase, irreversible, encoded by 321955.3.peg.2295.
- L-Aspartate 4-semialdehyde + Nicotinamide adenine dinucleotide phosphate + hydrogenphosphate <=> 4-Phospho-L-aspartate + proton + Nicotinamide adenine dinucleotide phosphate - reduced in the cytosol. aspartate-semialdehyde dehydrogenase (EC 1.2.1.11), encoded by 321955.3.peg.2296.
- Choline sulfate + Water => Choline + proton + sulfate in the cytosol. Choline sulfate sulfohydrolase (EC 3.1.6.6), encoded by g.878.peg.2297.
- Choline + Nicotinamide adenine dinucleotide => betaine aldehyde + proton + Nicotinamide adenine dinucleotide - reduced in the cytosol. choline dehydrogenase (EC 1.1.1, 1.1.1.1), encoded by g.878.peg.2631 or (g.878.peg.1341 or g.878.peg.1832 or g.878.peg.433 or g.878.peg.1565).
- betaine aldehyde + Water + Nicotinamide adenine dinucleotide => glycine betaine + 2 proton + Nicotinamide adenine dinucleotide - reduced in the cytosol. betaine-aldehyde dehydrogenase (EC 1.2.1.8), encoded by g.878.peg.784 or g.878.peg.3216.
- glycine betaine + L-homocysteine => N,N-dimethylglycine + L-methionine in the cytosol. Betaine-Homocysteine S-Methyltransferase (EC 2.1.1.5), encoded by 321955.3.peg.627.
- Choline + Water + 2 O2 <=> glycine betaine + 2 Hydrogen peroxide + proton in the cytosol. choline oxidase, encoded by g.878.peg.915.
- betaine aldehyde + Water + Nicotinamide adenine dinucleotide phosphate => glycine betaine + 2 proton + Nicotinamide adenine dinucleotide phosphate - reduced in the cytosol. betaine-aldehyde dehydrogenase (EC 1.2.1.8), encoded by g.878.peg.3216 or g.878.peg.784.
- L-homoserine + Nicotinamide adenine dinucleotide <=> L-Aspartate 4-semialdehyde + proton + Nicotinamide adenine dinucleotide - reduced in the cytosol. homoserine dehydrogenase (NADH), encoded by 321955.3.peg.939.
- L-homoserine + Nicotinamide adenine dinucleotide phosphate <=> L-Aspartate 4-semialdehyde + proton + Nicotinamide adenine dinucleotide phosphate - reduced in the cytosol. homoserine dehydrogenase (NADPH) (EC 1.1.1.3), encoded by 321955.3.peg.939.
- ATP + L-homoserine => ADP + proton + O-phosphonato-L-homoserine(2-) in the cytosol. homoserine kinase (EC 2.7.1.39), encoded by 321955.3.peg.941.
- Water + O-phosphonato-L-homoserine(2-) => hydrogenphosphate + L-threonine in the cytosol. Threonine Synthase (EC 4.2.3.1), encoded by 321955.3.peg.940.
- L-threonine <=> acetaldehyde + Glycine in the cytosol. Threonine Aldolase, encoded by 321955.3.peg.3493 or 321955.3.peg.413.
- Glycine + proton + Lipoylprotein => S-Aminomethyldihydrolipoylprotein + carbon dioxide in the cytosol. glycine-cleavage complex (EC 1.4.4.2), encoded by g.878.peg.32.
- S-Aminomethyldihydrolipoylprotein + 5,6,7,8-Tetrahydrofolate => Dihydrolipolprotein + 5,10-Methylenetetrahydrofolate + Ammonium in the cytosol. glycine cleavage complex (EC 2.1.2.10), encoded by (g.878.peg.381 and (g.878.peg.900 or g.878.peg.303)) or g.878.peg.1053.
- Dihydrolipolprotein + Nicotinamide adenine dinucleotide => proton + Lipoylprotein + Nicotinamide adenine dinucleotide - reduced in the cytosol. glycine-cleavage complex (EC 1.8.1.4), encoded by g.878.peg.2113 or (g.878.peg.32 and (g.878.peg.303 or g.878.peg.900)) or (unknown gene and (g.878.peg.303 or g.878.peg.900) and unknown gene).
- L-serine + 5,6,7,8-Tetrahydrofolate <=> Glycine + Water + 5,10-Methylenetetrahydrofolate in the cytosol. Glycine Hydroxymethyltransferase, Reversible (EC 2.1.2.1), encoded by 321955.3.peg.2508.
- L-threonine => 2-Oxobutanoate + Ammonium in the cytosol. L-Threonine Deaminase (EC 4.3.1.19), encoded by 321955.3.peg.899.
- 3-Phospho-D-glycerate + Nicotinamide adenine dinucleotide <=> 3-phosphonatooxypyruvate(3-) + proton + Nicotinamide adenine dinucleotide - reduced in the cytosol. 3-Phospho-D-glycerateNAD+ 2-oxidoreductase, encoded by 321955.3.peg.1203 or 321955.3.peg.125 or 321955.3.peg.137 or 321955.3.peg.144 or 321955.3.peg.399.
- 3-phosphonatooxypyruvate(3-) + L-glutamate(1-) => 2-Oxoglutarate + O-Phospho-L-serine in the cytosol. Phosphoserine Transaminase (EC 2.6.1.52), encoded by 321955.3.peg.1353.
- Water + O-Phospho-L-serine => hydrogenphosphate + L-serine in the cytosol. Phosphoserine Phosphatase (L-Serine) (EC 3.1.3.3), encoded by 321955.3.peg.1057.
- Water + O2 + Sarcosine => formaldehyde + Glycine + Hydrogen peroxide in the cytosol. sarcosine oxidase (EC 1.5.3.1), encoded by g.878.peg.1572 and g.878.peg.1348.
- D-serine => Ammonium + pyruvate in the cytosol. d_Serine deaminase (EC 4.3.1.18), encoded by g.878.peg.2241.